SRR9206046.asm1 (Gibbons-Lab/2021_microbiome_course_data): Energy Production and Conversion
Organism: an organism or community that the file does not name
3 reactions and 3 genes.
The model file names no subsystems; reactions are grouped by the subsystem or pathway that their identifiers have in BiGG, VMH, KEGG or MetaCyc, so a group may be only a fragment of its pathway.

reaction | equation | compartment | EC | gene rule | PMID
Acetyl-CoA synthetase | Acetate + ATP + Coenzyme A => Acetyl-CoA + AMP + Diphosphate | cytosol | - | k141_0_50 | -
Phosphofructokinase (s7p) | ATP + Sedoheptulose 7-phosphate => ADP + Sedoheptulose 1,7-bisphosphate + H+ | cytosol | - | k141_0_105 | -
Succinate dehydrogenase dehydrogenase (menaquinone 8 as acceptor) | Flavin adenine dinucleotide oxidized + 2 H+ + Menaquinone 7 + Succinate => Flavin adenine dinucleotide reduced + Fumarate + Menaquinol 7 | cytosol | - | k141_0_118 | -